LPL_RA3 (Devlin-Moyer/macaw), a genome-scale metabolic model of Lactiplantibacillus plantarum WCFS1: subsystems with one or two reactions

Valine, leucine and isoleucine biosynthesis
1. pyruvate:pyruvate acetaldehydetransferase (decarboxylating);, EC 2.2.1.6
   CO2 + (S)-2-Acetolactate ⇌ 2 Pyruvate  (system)
   Genes: lp_1005
2. pyruvate:2-oxobutanoate acetaldehydetransferase (decarboxylating), EC 2.2.1.6
   Pyruvate + 2-Oxobutanoate ⇌ CO2 + (S)-2-Aceto-2-hydroxybutanoate  (system)
   Genes: lp_1005

Sulfur metabolism
1. 3'-phospho-5'-adenylyl sulfate 3'-phosphohydrolase, EC 3.1.3.7
   H2O + 3'-Phosphoadenylyl sulfate ⇌ Orthophosphate + Adenylyl sulfate  (system)
   Genes: lp_2279 or lp_1380
2. L-homocysteine hydrogen-sulfide-lyase (deaminating; 2-oxobutanoate-forming), EC 4.4.1.2
   H2O + L-Homocysteine → Ammonia + 2-Oxobutanoate + Hydrogen sulfide  (system)
   Genes: lp_0255 or lp_2634

Microbial metabolism in diverse environments
1. methanol:hydrogen-peroxide oxidoreductase, EC 1.11.1.6, 1.11.1.7, 1.11.1.21
   Hydrogen peroxide + Methanol ⇌ 2 H2O + Formaldehyde  (system)
   Genes: lp_3578

Zeatin biosynthesis
1. delta2-isopentenyl-diphosphate:tRNA isopentenyltransferase, EC 2.5.1.75
   tRNA + Dimethylallyl diphosphate ⇌ Diphosphate + tRNA containing 6-isopentenyladenosine  (system)
   Genes: lp_1579

Biosynthesis of amino acids
1. L-histidinol:NAD+ oxidoreductase, EC 1.1.1.23
   H2O + 2 NAD+ + L-Histidinol → 2 NADH + 2 H+ + L-Histidine  (system)
   Genes: lp_2559

Toluene degradation
1. Benzyl alcohol:NAD+ oxidoreductase, EC 1.1.1.90
   NAD+ + Benzyl alcohol ⇌ NADH + H+ + Benzaldehyde  (system)
   Genes: lp_3054

Synthesis and degradation of ketone bodies
1. acetyl-CoA:acetoacetyl-CoA C-acetyltransferase (thioester-hydrolysing, carboxymethyl-forming), EC 2.3.3.10
   CoA + (S)-3-Hydroxy-3-methylglutaryl-CoA ⇌ H2O + Acetyl-CoA + Acetoacetyl-CoA  (system)
   Genes: lp_2067

Fatty acid degradation
1. rubredoxin:NAD+ oxidoreductase, EC 1.18.1.1, 1.18.1.3, 1.18.1.4
   NAD+ + H+ + 2 Reduced rubredoxin ⇌ NADH + 2 Oxidized rubredoxin  (system)
   Genes: lp_1925 or lp_3572 or lp_0760 or lp_1941

Retinol metabolism
1. retinol:NAD+ oxidoreductase, EC 1.1.1.1, 1.1.1.105
   NAD+ + Retinol ⇌ NADH + H+ + Retinal  (system)
   Genes: lp_0082 or lp_1939 or lp_0111

Ascorbate and aldarate metabolism
1. D-Glucuronolactone:NAD+ oxidoreductase, EC 1.2.1.3
   2 H2O + NAD+ + D-Glucuronolactone ⇌ NADH + H+ + D-Glucarate  (system)
   Genes: lp_0047
2. rxn07486, EC 2.7.1.194
   Ascorbate + Protein N(pi)-phospho-L-histidine ⇌ Protein histidine + L-Ascorbate 6-phosphate  (system)
   Genes: lp_3136 or lp_3540

Aminobenzoate degradation
1. 4-Nitrophenyl phosphate phosphohydrolase, EC 3.1.3.1, 3.1.3.2, 3.1.3.41
   H2O + 4-Nitrophenyl phosphate ⇌ Orthophosphate + 4-Nitrophenol  (system)
   Genes: lp_2235

Sphingolipid metabolism
1. beta-D-Galactosyl-1,4-beta-D-glucosylceramide galactohydrolase, EC 3.2.1.23
   H2O + beta-D-Galactosyl-(1->4)-beta-D-glucosyl-(1<->1)-ceramide ⇌ D-Galactose + beta-D-Glucosyl-(1<->1)-ceramide  (system)
   Genes: lp_3483

Geraniol degradation
1. geranoyl-CoA:carbon-dioxide ligase (ADP-forming), EC 6.4.1.5
   ATP + HCO3- + Geranoyl-CoA → ADP + Orthophosphate + 3-(4-Methylpent-3-en-1-yl)pent-2-enedioyl-CoA  (system)
   Genes: lp_1678 or lp_0590

Lipopolysaccharide biosynthesis
1. UDP-3-O-[(3R)-3-hydroxymyristoyl]-N-acetylglucosamine amidohydrolase, EC 3.5.1.108
   H2O + UDP-3-O-(3-hydroxytetradecanoyl)-N-acetylglucosamine ⇌ Acetate + UDP-3-O-(3-hydroxytetradecanoyl)-D-glucosamine  (system)
   Genes: lp_1670

Penicillin and cephalosporin biosynthesis
1. Penicillin hydrolase, EC 3.5.2.6
   H2O + Penicillin ⇌ Penicilloic acid  (system)
   Genes: lp_2341

Limonene and pinene degradation
1. Aldehyde:NAD+ oxidoreductase, EC 1.2.1.3
   H2O + NAD+ + Perillyl aldehyde → NADH + H+ + Perillic acid  (system)
   Genes: lp_0047

Biosynthesis of ansamycins
1. sedoheptulose-7-phosphate:D-glyceraldehyde-3-phosphate glycolaldehydetransferase;, EC 2.2.1.1
   D-Ribose 5-phosphate + Aminofructose 6-phosphate ⇌ Sedoheptulose 7-phosphate + Iminoerythrose 4-phosphate  (system)
   Genes: lp_3538 or lp_1083 or lp_3135

Naphthalene degradation
1. 1-hydroxymethylnaphthalene:NAD+ oxidoreductase, EC 1.1.1.1
   NAD+ + 1-Hydroxymethylnaphthalene ⇌ NADH + H+ + 1-Naphthaldehyde  (system)
   Genes: lp_0082 or lp_1939 or lp_0111 or lp_3051 or lp_3662 or lp_0329
2. (2-naphthyl)methanol:NAD+ oxidoreductase, EC 1.1.1.1
   NAD+ + (2-Naphthyl)methanol ⇌ NADH + H+ + 2-Naphthaldehyde  (system)
   Genes: lp_0082 or lp_1939 or lp_0111 or lp_3051 or lp_3662 or lp_0329

Metabolism of xenobiotics by cytochrome P450
1. trichloroethanol:NAD+ oxidoreductase, EC 1.1.1.1
   NADH + H+ + Chloral hydrate → H2O + NAD+ + Trichloroethanol  (system)
   Genes: lp_0082 or lp_1939 or lp_0111

Biosynthesis of siderophore group nonribosomal peptides
1. 2,3-dihydroxybenzoate:L-serine ligase, EC 6.3.2.14
   6 ATP + 3 L-Serine + 3 2,3-Dihydroxybenzoate ⇌ 6 Diphosphate + 6 AMP + Enterochelin  (system)
   Genes: lp_0578 or lp_0581

Biosynthesis of unsaturated fatty acids
1. rxn07573, EC 1.1.1.330
   NADPH + H+ + 3-Oxostearoyl-CoA → NADP+ + 3-Hydroxyoctadecanoyl-CoA  (system)
   Genes: lp_1674 or lp_3033 or lp_3623 or lp_3500 or lp_3045 or lp_2764 or lp_0159

Insect hormone biosynthesis
1. farnesal:NAD+ oxidoreductase, EC 1.2.1.3
   H2O + NAD+ + 2-trans,6-trans-Farnesal → NADH + H+ + Farnesoic acid  (system)
   Genes: lp_0047

Biosynthesis of secondary metabolites
1. 2-Oxoglutarate dehydrogenase complex, EC 1.2.4.2, 1.8.1.4, 2.3.1.61
   NAD+ + CoA + 2-Oxoglutarate → NADH + CO2 + H+ + Succinyl-CoA  (system)
   Genes: lp_2151 or lp_0369 or lp_2152

Polyketide sugar unit biosynthesis
1. dTDP-6-deoxy-beta-L-talose 4-epimerase, EC 5.1.3.25
   dTDP-6-deoxy-beta-L-talose ⇌ dTDP-L-rhamnose  (system)
   Genes: lp_1200 or lp_2105

Steroid degradation
1. 3-[(3aS,4S,7aS)-7a-methyl-1,5-dioxo-octahydro-1H-inden-4-yl]propanoate:CoA ligase (AMP-forming), EC 6.2.1.41
   ATP + CoA + 3-[(3aS,4S,7aS)-7a-Methyl-1,5-dioxo-octahydro-1H-inden-4-yl]propanoate ⇌ Diphosphate + AMP + 3-[(3aS,4S,7aS)-7a-Methyl-1,5-dioxo-octahydro-1H-inden-4-yl]propanoyl-CoA  (system)
   Genes: lp_0578

Biosynthesis of antibiotics
1. L-dihydroanticapsin:NAD+ oxidoreductase, EC 1.1.1.385
   NAD+ + L-Dihydroanticapsin ⇌ NADH + H+ + L-Anticapsin  (system)
   Genes: lp_1674 or lp_3033 or lp_3623 or lp_3500 or lp_2764 or lp_0060

Biosynthesis of enediyne antibiotics
1. (S)-beta-tyrosine:[peptidyl-carrier protein] ligase (AMP-forming), EC 6.2.1.-
   ATP + Peptidyl-carrier protein + (S)-beta-Tyrosine ⇌ Diphosphate + AMP + (S)-beta-Tyrosyl-[pcp]  (system)
   Genes: lp_0578